One carbon pool by folate in Bacteroides ovatus
Subsystem of 28116.7 (emmamglass/PATHGENN), a genome-scale metabolic model of Bacteroides ovatus. It holds 17 reactions and 13 genes.
The model file names no subsystems; reactions are grouped by the subsystem or pathway that their identifiers have in BiGG, VMH, KEGG or MetaCyc, so a group may be only a fragment of its pathway.
Identifiers like bxy:BXY_36950 are KEGG genes, often of other species, which seem to stand in for this genome's matching genes.

1. RXN-6321 (rxn24149_c), EC 2.1.2.10
   5-Formyltetrahydrofolate + H+ → 5-10-Methenyltetrahydrofolate + H2O  (cytosol)
   Genes: bxy:BXY_36950

2. N2-Formyl-N1-(5-phospho-D-ribosyl)glycinamide formyltransferase (rxn35343_c), EC 2.1.2.2
   2 H+ + Tetrahydrofolate + N-Formyl-GAR ⇌ H2O + 5-10-Methenyltetrahydrofolate + GAR  (cytosol)
   Genes: boa:Bovatus_03492 or boa:Bovatus_00935

3. 5-Formiminotetrahydrofolate ammonia-lyase (cyclizing) (rxn01654_c), EC 4.3.1.4
   5-Formiminotetrahydrofolate + 2 H+ ⇌ NH3 + 5-10-Methenyltetrahydrofolate  (cytosol)
   Genes: muc:MuYL_1012

4. Methenyltetrahydrofolate Cyclohydrolase (rxn35246_c), EC 3.5.4.9
   H+ + 10-Formyltetrahydrofolate ⇌ H2O + 5-10-Methenyltetrahydrofolate  (cytosol)
   Genes: boa:Bovatus_01685

5. Methylenetetrahydrofolate Dehydrogenase (Nadp+) (rxn32777_c), EC 1.5.1.5
   NADPH + 5-10-Methenyltetrahydrofolate ⇌ NADP + 5-10-Methylenetetrahydrofolate  (cytosol)
   Genes: boa:Bovatus_01685

6. 5-Methyltetrahydrofolate:Nad+ Oxidoreductase (rxn35346_c), EC 1.5.1.20
   NADH + H+ + 5-10-Methylenetetrahydrofolate ⇌ NAD + 5-Methyltetrahydrofolate  (cytosol)
   Genes: boa:Bovatus_03947

7. 5,10-methylenetetrahydrofolate reductase (FADH)-(NADP) (rxn31870_c), EC 1.5.1.20
   NADPH + H+ + 5-10-Methylenetetrahydrofolate ⇌ NADP + 5-Methyltetrahydrofolate  (cytosol)
   Genes: boa:Bovatus_03947

8. 5-Formyltetrahydrofolate Cyclo-Ligase (rxn32228_c), EC 6.3.3.2
   ATP + 5-Formyltetrahydrofolate → ADP + Phosphate + 5-10-Methenyltetrahydrofolate  (cytosol)
   Genes: boa:Bovatus_04525 or lpil:LIP_0154

9. 5-Formyltetrahydrofolate:L-glutamate N-formiminotransferase (rxn02283_c), EC 2.1.2.5
   L-Glutamate + 5-Formyltetrahydrofolate → N-Formyl-L-glutamate + H+ + Tetrahydrofolate  (cytosol)
   Genes: muc:MuYL_1012 or boa:Bovatus_02751

10. Formate--Tetrahydrofolate Ligase (rxn31923_c), EC 6.3.4.3
   ATP + Formate + Tetrahydrofolate ⇌ ADP + Phosphate + 10-Formyltetrahydrofolate  (cytosol)
   Genes: boa:Bovatus_00909

11. 10-Formyltetrahydrofolate:L-methionyl-tRNA N-formyltransferase (rxn30128_c), EC 2.1.2.9
   L-Methionyl-tRNA + 10-Formyltetrahydrofolate ⇌ N-Formylmethionyl-tRNA + H+ + Tetrahydrofolate  (cytosol)
   Genes: boa:Bovatus_04089 or exm:U719_10860

12. 5,6,7,8-Tetrahydrofolate:Nadp+ Oxidoreductase (rxn12649_c), EC 1.5.1.3
   Folate + 2 NADPH + 2 H+ ⇌ 2 NADP + Tetrahydrofolate  (cytosol)
   Genes: boa:Bovatus_02077

13. 5,6,7,8-tetrahydrofolate:NADP+ oxidoreductase (rxn30104_c), EC 1.5.1.3
   NADP + Tetrahydrofolate ⇌ NADPH + H+ + Dihydrofolate  (cytosol)
   Genes: boa:Bovatus_02077

14. Dihydrofolate:NAD+ oxidoreductase (rxn01601_c), EC 1.5.1.3
   NAD + Dihydrofolate ⇌ NADH + H+ + Folate  (cytosol)
   Genes: boa:Bovatus_02077

15. 5,6,7,8-Tetrahydrofolate:NAD+ oxidoreductase (rxn14120_c), EC 1.5.1.3
   2 NAD + Tetrahydrofolate ⇌ 2 NADH + 2 H+ + Folate  (cytosol)
   Genes: boa:Bovatus_02077

16. Dihydrofolate:NADP+ oxidoreductase (rxn01602_c), EC 1.5.1.3
   NADP + Dihydrofolate ⇌ NADPH + H+ + Folate  (cytosol)
   Genes: boa:Bovatus_02077

17. 5,6,7,8-Tetrahydrofolate:NAD+ oxidoreductase (rxn32434_c), EC 1.5.1.3
   NADH + H+ + Dihydrofolate ⇌ NAD + Tetrahydrofolate  (cytosol)
   Genes: boa:Bovatus_02077

Genes: boa:Bovatus_03947, bxy:BXY_36950, boa:Bovatus_04525, lpil:LIP_0154, boa:Bovatus_00909, boa:Bovatus_03492, boa:Bovatus_00935, muc:MuYL_1012, boa:Bovatus_02751, boa:Bovatus_01685, boa:Bovatus_04089, exm:U719_10860, boa:Bovatus_02077